One subsystem of Lactobacillus salivarius strain KLW010 (Tjmoutinho/Lactobacillus), a genome-scale metabolic model of Ligilactobacillus salivarius: 6 reactions and 7 genes.
The model file names no subsystems; reactions are grouped by the subsystem or pathway that their identifiers have in BiGG, VMH, KEGG or MetaCyc, so a group may be only a fragment of its pathway.

- ATP + Glucose-1-phosphate <=> PPi + ADPglucose in the cytosol. ATP:alpha-D-glucose-1-phosphate adenylyltransferase (EC 2.7.7.27), encoded by 1624__SBML_DOTdSBML_DOT__peg_._411 and 1624__SBML_DOTdSBML_DOT__peg_._412.
- Phosphate + TRHL <=> D-Glucose + beta-D-Glucose 1-phosphate in the cytosol. alpha,alpha-Trehalose:orthophosphate beta-D-glucosyltransferase (EC 2.4.1.64), encoded by 1624__SBML_DOTdSBML_DOT__peg_._1391.
- Phosphate + Maltose <=> D-Glucose + beta-D-Glucose 1-phosphate in the cytosol. Maltose:phosphate 1-beta-D-glucosyltransferase (EC 2.4.1.8), encoded by 1624__SBML_DOTdSBML_DOT__peg_._1391.
- H2O + Trehalose 6-phosphate <=> D-Glucose + D-glucose-6-phosphate in the cytosol. alpha,alpha-Trehalose-6-phosphate phosphoglucohydrolase (EC 3.2.1.122, 3.2.1.93), encoded by 1624__SBML_DOTdSBML_DOT__peg_._1209 or 1624__SBML_DOTdSBML_DOT__peg_._254.
- beta-D-Glucose 1-phosphate <=> beta-D-Glucose 6-phosphate in the cytosol. beta-D-Glucose 1-phosphate 1,6-phosphomutase (EC 5.4.2.6), encoded by 1624__SBML_DOTdSBML_DOT__peg_._1390 or 1624__SBML_DOTdSBML_DOT__peg_._1390.
- H+ + Glucose-1-phosphate + 1,3-Bisphospho-D-glycerate <=> 3-Phosphoglycerate + alpha-D-glucose-1,6-biphosphate in the cytosol. 3-phospho-D-glyceroyl-phosphate:alpha-D-glucose-1-phosphate 6-phosphotransferase (EC 2.7.1.106), encoded by 1624__SBML_DOTdSBML_DOT__peg_._1712.

Subsystem: Starch and sucrose metabolism